Starch and sucrose metabolism in Gemella sanguinis (metagenomic species pangenome msp_0974c)
Subsystem of Gut microbiome atlas model msp_0974c, a genome-scale metabolic model of Gemella sanguinis (metagenomic species pangenome msp_0974c). It holds 17 reactions.
The model file names no subsystems; reactions are grouped by the subsystem or pathway that their identifiers have in BiGG, VMH, KEGG or MetaCyc, so a group may be only a fragment of its pathway.

1. beta-D-Glucoside glucohydrolase, EC 3.2.1.21
   H2O + CELB → 2 beta-D-Glucose  (cytosol)

2. 1,4-beta-D-Glucan glucohydrolase, EC 3.2.1.74, 3.2.1.21
   H2O + CELB → 2 D-Glucose  (cytosol)

3. Amylomaltase (maltotriose), EC 2.4.1.25
   Maltose + Amylotriose ⇌ D-Glucose + Maltotetraose  (cytosol)

4. Amylomaltase (maltotetraose), EC 2.4.1.25
   Maltose + Maltotetraose ⇌ D-Glucose + Maltopentaose  (cytosol)

5. Amylomaltase (maltopentaose), EC 2.4.1.25
   Maltose + Maltopentaose ⇌ D-Glucose + Maltohexaose  (cytosol)

6. UDPglucuronate 4-epimerase, EC 5.1.3.6
   UDPglucuronate ⇌ UDPgalacturonate  (cytosol)

7. beta-D-Glucose 1-phosphate 1,6-phosphomutase, EC 5.4.2.6
   beta-D-Glucose 1-phosphate ⇌ beta-D-Glucose 6-phosphate  (cytosol)

8. Protein-N(pai)-phosphohistidine:sugar N(pai)-phosphotransferase, EC 2.7.1.69
   H+ + Sucrose + Protein N-pros-phosphohistidine → 6-Phosphosucrose + Protein histidine  (cytosol)

9. Sucrose 6-phosphate fructohydrolase, EC 3.2.1.26
   H2O + 6-Phosphosucrose → D-glucose-6-phosphate + D-Fructose  (cytosol)

10. 1,4-alpha-D-Glucan:orthophosphate alpha-D-glucosyltransferase, EC 2.4.1.1
   Phosphate + H+ + Starch ⇌ Glucose-1-phosphate + Amylose  (cytosol)

11. ATP:alpha-D-glucose-1-phosphate adenyltransferase, EC 2.7.7.27
   ATP + Glucose-1-phosphate ⇌ PPi + ADPglucose  (cytosol)

12. CTP:D-glucose-1-phosphate cytidylyltransferase, EC 2.7.7.33
   CTP + Glucose-1-phosphate ⇌ PPi + CDP-glucose  (cytosol)

13. D-Glucoside glucohydrolase, EC 3.2.1.21
   H2O + D-Glucoside → D-Glucose + ROH  (cytosol)

14. rxn11965, EC 2.7.1.69
   H+ + TRHL + Protein N-pros-phosphohistidine → Trehalose 6-phosphate + Protein histidine  (cytosol)

15. 1,4-alpha-D-Glucan maltohydrolase, EC 3.2.1.2
   Starch → 4 D-Glucose + Maltose  (cytosol)

16. alpha-D-Glucoside glucohydrolase, EC 3.2.1.20
   H2O + Maltose → 2 D-Glucose  (cytosol)

17. Protein-N(pai)-phosphohistidine:sugar N(pai)-phosphotransferase, EC 2.7.1.69
   H+ + Maltose + Protein N-pros-phosphohistidine → maltose-6-phosphate + Protein histidine  (cytosol)